A KEGG organism pathway
Organism: Bifidobacterium adolescentis 22L (Prokaryotes > Bacteria > Actinomycetota > Bifidobacterium)
The steps and any description are KEGG's general ones. This genome's genes are matched to them by orthology.

## Reaction sequence 1
Step 1: D-Galactose <=> alpha-D-Galactose (R10619, EC 5.1.3.3). Catalysed by aldose 1-epimerase: BADO_1133.
Step 2: alpha-D-Galactose => alpha-D-Galactose 1-phosphate. ATP + alpha-D-Galactose <=> ADP + alpha-D-Galactose 1-phosphate (R01092, EC 2.7.1.6). Catalysed by galactokinase: BADO_1395.
Step 3: alpha-D-Galactose 1-phosphate + UDP-glucose <=> UDP-alpha-D-galactose + D-Glucose 1-phosphate. UDP-glucose + alpha-D-Galactose 1-phosphate <=> D-Glucose 1-phosphate + UDP-alpha-D-galactose (R00955, EC 2.7.7.12). Catalysed by UDPglucose--hexose-1-phosphate uridylyltransferase: BADO_1394.
Step 4: UDP-alpha-D-galactose <=> UDP-glucose. UDP-glucose <=> UDP-alpha-D-galactose (R00291, EC 5.1.3.2). Catalysed by UDP-glucose 4-epimerase: BADO_0397.

## Further reactions
UDP-alpha-D-galactose <=> UDP-alpha-D-galactofuranose (R00505, EC 5.4.99.9). Catalysed by UDP-galactopyranose mutase: BADO_0167.
D-Galactose <=> D-Tagatose (R13545, EC 5.3.1.4). Catalysed by L-arabinose isomerase: BADO_1621.
Lactose => alpha-D-Glucose + D-Galactose. Lactose + H2O <=> alpha-D-Glucose + D-Galactose (R01678, EC 3.2.1.23). Catalysed by beta-galactosidase: BADO_1688, BADO_1714.
Galactan => D-Galactose. Galactan + H2O <=> D-Galactose + Galactan (R01105, EC 3.2.1.23). Catalysed by beta-galactosidase: BADO_1688, BADO_1714; beta-galactosidase: BADO_1629, BADO_1650, BADO_1709.
alpha-D-Galactosyl-(1->3)-1D-myo-inositol <=> D-Galactose + myo-Inositol. alpha-D-Galactosyl-(1->3)-1D-myo-inositol + H2O <=> myo-Inositol + D-Galactose (R01194, EC 3.2.1.22). Catalysed by alpha-galactosidase: BADO_0439, BADO_1484, BADO_1682.
Raffinose => Sucrose. Raffinose + H2O <=> D-Galactose + Sucrose (R01103, EC 3.2.1.22). Catalysed by alpha-galactosidase: BADO_0439, BADO_1484, BADO_1682.
Sucrose => D-Glucose + D-Fructose. Sucrose + H2O <=> D-Fructose + D-Glucose (R00801, EC 3.2.1.10, 3.2.1.20, 3.2.1.26). Catalysed by oligo-1,6-glucosidase: BADO_1677; alpha-glucosidase: BADO_0467, BADO_1445; beta-fructofuranosidase: BADO_1283, BADO_1401.
Raffinose => Melibiose. Raffinose + H2O <=> Melibiose + D-Fructose (R02410, EC 3.2.1.26). Catalysed by beta-fructofuranosidase: BADO_1283, BADO_1401.
Melibiose => D-Galactose + D-Glucose. Melibiose + H2O <=> D-Galactose + D-Glucose (R01101, EC 3.2.1.22). Catalysed by alpha-galactosidase: BADO_0439, BADO_1484, BADO_1682.
Stachyose => D-Galactose + Raffinose. Stachyose + H2O <=> Raffinose + D-Galactose (R03634, EC 3.2.1.22). Catalysed by alpha-galactosidase: BADO_0439, BADO_1484, BADO_1682.
Stachyose => D-Gal alpha 1->6D-Gal alpha 1->6D-Glucose. Stachyose + H2O <=> D-Gal alpha 1->6D-Gal alpha 1->6D-Glucose + D-Fructose (R03635, EC 3.2.1.26). Catalysed by beta-fructofuranosidase: BADO_1283, BADO_1401.
D-Gal alpha 1->6D-Gal alpha 1->6D-Glucose => Melibiose + D-Galactose. D-Gal alpha 1->6D-Gal alpha 1->6D-Glucose + H2O <=> D-Galactose + Melibiose (R05549, EC 3.2.1.22). Catalysed by alpha-galactosidase: BADO_0439, BADO_1484, BADO_1682.
D-Glucose 1-phosphate <=> UDP-glucose. UTP + D-Glucose 1-phosphate <=> Diphosphate + UDP-glucose (R00289, EC 2.7.7.9). Catalysed by UTP--glucose-1-phosphate uridylyltransferase: BADO_0866.
D-Glucose 1-phosphate <=> alpha-D-Glucose 6-phosphate (R00959, EC 5.4.2.2). Catalysed by phosphoglucomutase: BADO_0371.
3-beta-D-Galactosyl-sn-glycerol <=> Glycerol + D-Galactose. 3-beta-D-Galactosyl-sn-glycerol + H2O <=> D-Galactose + Glycerol (R01104, EC 3.2.1.22). Catalysed by alpha-galactosidase: BADO_0439, BADO_1484, BADO_1682.
Epimelibiose <=> D-Mannose + D-Galactose. Epimelibiose + H2O <=> D-Mannose + D-Galactose (R01329, EC 3.2.1.22). Catalysed by alpha-galactosidase: BADO_0439, BADO_1484, BADO_1682.
Melibiitol <=> D-Sorbitol + D-Galactose. Melibiitol + H2O <=> D-Sorbitol + D-Galactose (R02926, EC 3.2.1.22). Catalysed by alpha-galactosidase: BADO_0439, BADO_1484, BADO_1682.

Name of this pathway: Galactose metabolism - Bifidobacterium adolescentis 22L
KEGG pathway badl00052
Class: Metabolism > Carbohydrate metabolism

## Modules complete in this genome
Galactose degradation, Leloir pathway, galactose => alpha-D-glucose-1P (M00632)
UDP-Gal biosynthesis, Gal => UDP-Gal (M00554)
UDP-Galf biosynthesis, UDP-Glc => UDP-Galf (M01004)
